Pathway: Metabolic pathways - Parasedimentitalea psychrophila (part 1 of 9)
KEGG pathway ppso01100
Organism: Parasedimentitalea psychrophila (Prokaryotes > Bacteria > Alphaproteobacteria > Parasedimentitalea)
The steps and any description are KEGG's general ones. This genome's genes are matched to them by orthology.
Class: Pathway map

[Fatty acid biosynthesis, elongation (module M00083, complete in this genome)]
1) Acetyl-[acyl-carrier protein] + Malonyl-[acyl-carrier protein] <=> Acetoacetyl-[acp]. Acetyl-[acyl-carrier protein] + Malonyl-[acyl-carrier protein] <=> Acetoacetyl-[acp] + CO2 + Acyl-carrier protein (R04355, EC 2.3.1.179, 2.3.1.41). Catalysed by 3-oxoacyl-[acyl-carrier-protein] synthase I: fabB (QPJ95_11260); 3-oxoacyl-[acyl-carrier-protein] synthase II: fabF (QPJ95_18765).
2) Acetoacetyl-[acp] <=> (3R)-3-Hydroxybutanoyl-[acyl-carrier protein]. (3R)-3-Hydroxybutanoyl-[acyl-carrier protein] + NADP+ <=> Acetoacetyl-[acp] + NADPH + H+ (R04533, EC 1.1.1.100). Catalysed by 3-oxoacyl-[acyl-carrier protein] reductase: QPJ95_00230, QPJ95_07035, QPJ95_13155, fabG (QPJ95_18750).
3) (3R)-3-Hydroxybutanoyl-[acyl-carrier protein] <=> But-2-enoyl-[acyl-carrier protein]. (3R)-3-Hydroxybutanoyl-[acyl-carrier protein] <=> But-2-enoyl-[acyl-carrier protein] + H2O (R04428, EC 4.2.1.59). Catalysed by 3-hydroxyacyl-[acyl-carrier protein] dehydratase / trans-2-decenoyl-[acyl-carrier protein] isomerase: fabA (QPJ95_11270); 3-hydroxyacyl-[acyl-carrier-protein] dehydratase: fabZ (QPJ95_19155).
4) But-2-enoyl-[acyl-carrier protein] <=> Butyryl-[acp]. Butyryl-[acp] + NAD+ <=> But-2-enoyl-[acyl-carrier protein] + NADH + H+ (R04429, EC 1.3.1.9). Catalysed by enoyl-[acyl-carrier protein] reductase I: QPJ95_11255, fabI (QPJ95_20830). Alternatively: Butyryl-[acp] + NADP+ <=> But-2-enoyl-[acyl-carrier protein] + NADPH + H+ (R04430, EC 1.3.1.10). Catalysed by enoyl-[acyl-carrier protein] reductase I: QPJ95_11255, fabI.
5) Butyryl-[acp] + Malonyl-[acyl-carrier protein] <=> 3-Oxohexanoyl-[acp]. Butyryl-[acp] + Malonyl-[acyl-carrier protein] <=> 3-Oxohexanoyl-[acp] + CO2 + Acyl-carrier protein (R04952, EC 2.3.1.179, 2.3.1.41). Catalysed by 3-oxoacyl-[acyl-carrier-protein] synthase I: fabB; 3-oxoacyl-[acyl-carrier-protein] synthase II: fabF.
6) 3-Oxohexanoyl-[acp] <=> (3R)-3-Hydroxyhexanoyl-[acyl-carrier protein]. (3R)-3-Hydroxyhexanoyl-[acyl-carrier protein] + NADP+ <=> 3-Oxohexanoyl-[acp] + NADPH + H+ (R04953, EC 1.1.1.100). Catalysed by 3-oxoacyl-[acyl-carrier protein] reductase: QPJ95_00230, QPJ95_07035, QPJ95_13155, fabG.
7) (3R)-3-Hydroxyhexanoyl-[acyl-carrier protein] <=> trans-Hex-2-enoyl-[acp]. (3R)-3-Hydroxyhexanoyl-[acyl-carrier protein] <=> trans-Hex-2-enoyl-[acp] + H2O (R04954, EC 4.2.1.59). Catalysed by 3-hydroxyacyl-[acyl-carrier protein] dehydratase / trans-2-decenoyl-[acyl-carrier protein] isomerase: fabA; 3-hydroxyacyl-[acyl-carrier-protein] dehydratase: fabZ.
8) trans-Hex-2-enoyl-[acp] <=> Hexanoyl-[acp]. Hexanoyl-[acp] + NAD+ <=> trans-Hex-2-enoyl-[acp] + NADH + H+ (R04955, EC 1.3.1.9). Catalysed by enoyl-[acyl-carrier protein] reductase I: QPJ95_11255, fabI. Alternatively: Hexanoyl-[acp] + NADP+ <=> trans-Hex-2-enoyl-[acp] + NADPH + H+ (R04956, EC 1.3.1.10). Catalysed by enoyl-[acyl-carrier protein] reductase I: QPJ95_11255, fabI.
9) Hexanoyl-[acp] + Malonyl-[acyl-carrier protein] <=> 3-Oxooctanoyl-[acp]. Hexanoyl-[acp] + Malonyl-[acyl-carrier protein] <=> 3-Oxooctanoyl-[acp] + CO2 + Acyl-carrier protein (R04957, EC 2.3.1.179, 2.3.1.41). Catalysed by 3-oxoacyl-[acyl-carrier-protein] synthase I: fabB; 3-oxoacyl-[acyl-carrier-protein] synthase II: fabF.
10) 3-Oxooctanoyl-[acp] <=> (3R)-3-Hydroxyoctanoyl-[acyl-carrier protein]. (3R)-3-Hydroxyoctanoyl-[acyl-carrier protein] + NADP+ <=> 3-Oxooctanoyl-[acp] + NADPH + H+ (R04536, EC 1.1.1.100). Catalysed by 3-oxoacyl-[acyl-carrier protein] reductase: QPJ95_00230, QPJ95_07035, QPJ95_13155, fabG.
11) (3R)-3-Hydroxyoctanoyl-[acyl-carrier protein] <=> trans-Oct-2-enoyl-[acp]. (3R)-3-Hydroxyoctanoyl-[acyl-carrier protein] <=> trans-Oct-2-enoyl-[acp] + H2O (R04537, EC 4.2.1.59). Catalysed by 3-hydroxyacyl-[acyl-carrier protein] dehydratase / trans-2-decenoyl-[acyl-carrier protein] isomerase: fabA; 3-hydroxyacyl-[acyl-carrier-protein] dehydratase: fabZ.
12) trans-Oct-2-enoyl-[acp] <=> Octanoyl-[acp]. Octanoyl-[acp] + NAD+ <=> trans-Oct-2-enoyl-[acp] + NADH + H+ (R04958, EC 1.3.1.9). Catalysed by enoyl-[acyl-carrier protein] reductase I: QPJ95_11255, fabI. Alternatively: Octanoyl-[acp] + NADP+ <=> trans-Oct-2-enoyl-[acp] + NADPH + H+ (R04959, EC 1.3.1.10). Catalysed by enoyl-[acyl-carrier protein] reductase I: QPJ95_11255, fabI.
13) Octanoyl-[acp] + Malonyl-[acyl-carrier protein] <=> 3-Oxodecanoyl-[acp]. Octanoyl-[acp] + Malonyl-[acyl-carrier protein] <=> 3-Oxodecanoyl-[acp] + CO2 + Acyl-carrier protein (R04960, EC 2.3.1.179, 2.3.1.41). Catalysed by 3-oxoacyl-[acyl-carrier-protein] synthase I: fabB; 3-oxoacyl-[acyl-carrier-protein] synthase II: fabF.
14) 3-Oxodecanoyl-[acp] <=> (3R)-3-Hydroxydecanoyl-[acyl-carrier protein]. (3R)-3-Hydroxydecanoyl-[acyl-carrier protein] + NADP+ <=> 3-Oxodecanoyl-[acp] + NADPH (R04534, EC 1.1.1.100). Catalysed by 3-oxoacyl-[acyl-carrier protein] reductase: QPJ95_00230, QPJ95_07035, QPJ95_13155, fabG.
15) (3R)-3-Hydroxydecanoyl-[acyl-carrier protein] <=> trans-Dec-2-enoyl-[acp]. (3R)-3-Hydroxydecanoyl-[acyl-carrier protein] <=> trans-Dec-2-enoyl-[acp] + H2O (R04535, EC 4.2.1.59). Catalysed by 3-hydroxyacyl-[acyl-carrier protein] dehydratase / trans-2-decenoyl-[acyl-carrier protein] isomerase: fabA; 3-hydroxyacyl-[acyl-carrier-protein] dehydratase: fabZ.
16) trans-Dec-2-enoyl-[acp] <=> Decanoyl-[acp]. Decanoyl-[acp] + NAD+ <=> trans-Dec-2-enoyl-[acp] + NADH + H+ (R04961, EC 1.3.1.9). Catalysed by enoyl-[acyl-carrier protein] reductase I: QPJ95_11255, fabI. Alternatively: Decanoyl-[acp] + NADP+ <=> trans-Dec-2-enoyl-[acp] + NADPH + H+ (R04962, EC 1.3.1.10). Catalysed by enoyl-[acyl-carrier protein] reductase I: QPJ95_11255, fabI.
17) Decanoyl-[acp] + Malonyl-[acyl-carrier protein] <=> 3-Oxododecanoyl-[acp]. Decanoyl-[acp] + Malonyl-[acyl-carrier protein] <=> 3-Oxododecanoyl-[acp] + CO2 + Acyl-carrier protein (R04963, EC 2.3.1.179, 2.3.1.41). Catalysed by 3-oxoacyl-[acyl-carrier-protein] synthase I: fabB; 3-oxoacyl-[acyl-carrier-protein] synthase II: fabF.
18) 3-Oxododecanoyl-[acp] <=> (3R)-3-Hydroxydodecanoyl-[acyl-carrier protein]. (3R)-3-Hydroxydodecanoyl-[acyl-carrier protein] + NADP+ <=> 3-Oxododecanoyl-[acp] + NADPH + H+ (R04964, EC 1.1.1.100). Catalysed by 3-oxoacyl-[acyl-carrier protein] reductase: QPJ95_00230, QPJ95_07035, QPJ95_13155, fabG.
19) (3R)-3-Hydroxydodecanoyl-[acyl-carrier protein] <=> trans-Dodec-2-enoyl-[acp]. (3R)-3-Hydroxydodecanoyl-[acyl-carrier protein] <=> trans-Dodec-2-enoyl-[acp] + H2O (R04965, EC 4.2.1.59). Catalysed by 3-hydroxyacyl-[acyl-carrier protein] dehydratase / trans-2-decenoyl-[acyl-carrier protein] isomerase: fabA; 3-hydroxyacyl-[acyl-carrier-protein] dehydratase: fabZ.
20) trans-Dodec-2-enoyl-[acp] <=> Dodecanoyl-[acyl-carrier protein]. Dodecanoyl-[acyl-carrier protein] + NAD+ <=> trans-Dodec-2-enoyl-[acp] + NADH + H+ (R04724, EC 1.3.1.9). Catalysed by enoyl-[acyl-carrier protein] reductase I: QPJ95_11255, fabI. Alternatively: Dodecanoyl-[acyl-carrier protein] + NADP+ <=> trans-Dodec-2-enoyl-[acp] + NADPH + H+ (R04725, EC 1.3.1.10). Catalysed by enoyl-[acyl-carrier protein] reductase I: QPJ95_11255, fabI.
21) Dodecanoyl-[acyl-carrier protein] + Malonyl-[acyl-carrier protein] <=> 3-Oxotetradecanoyl-[acp]. Dodecanoyl-[acyl-carrier protein] + Malonyl-[acyl-carrier protein] <=> 3-Oxotetradecanoyl-[acp] + CO2 + Acyl-carrier protein (R04726, EC 2.3.1.179, 2.3.1.41). Catalysed by 3-oxoacyl-[acyl-carrier-protein] synthase I: fabB; 3-oxoacyl-[acyl-carrier-protein] synthase II: fabF.
22) 3-Oxotetradecanoyl-[acp] <=> (3R)-3-Hydroxytetradecanoyl-[acyl-carrier protein]. (3R)-3-Hydroxytetradecanoyl-[acyl-carrier protein] + NADP+ <=> 3-Oxotetradecanoyl-[acp] + NADPH + H+ (R04566, EC 1.1.1.100). Catalysed by 3-oxoacyl-[acyl-carrier protein] reductase: QPJ95_00230, QPJ95_07035, QPJ95_13155, fabG.
23) (3R)-3-Hydroxytetradecanoyl-[acyl-carrier protein] <=> trans-Tetradec-2-enoyl-[acp]. (3R)-3-Hydroxytetradecanoyl-[acyl-carrier protein] <=> trans-Tetradec-2-enoyl-[acp] + H2O (R04568, EC 4.2.1.59). Catalysed by 3-hydroxyacyl-[acyl-carrier protein] dehydratase / trans-2-decenoyl-[acyl-carrier protein] isomerase: fabA; 3-hydroxyacyl-[acyl-carrier-protein] dehydratase: fabZ.
24) trans-Tetradec-2-enoyl-[acp] <=> Tetradecanoyl-[acp]. Tetradecanoyl-[acp] + NAD+ <=> trans-Tetradec-2-enoyl-[acp] + NADH + H+ (R04966, EC 1.3.1.9). Catalysed by enoyl-[acyl-carrier protein] reductase I: QPJ95_11255, fabI. Alternatively: Tetradecanoyl-[acp] + NADP+ <=> trans-Tetradec-2-enoyl-[acp] + NADPH + H+ (R04967, EC 1.3.1.10). Catalysed by enoyl-[acyl-carrier protein] reductase I: QPJ95_11255, fabI.
25) Tetradecanoyl-[acp] + Malonyl-[acyl-carrier protein] <=> 3-Oxohexadecanoyl-[acp]. Tetradecanoyl-[acp] + Malonyl-[acyl-carrier protein] <=> 3-Oxohexadecanoyl-[acp] + CO2 + Acyl-carrier protein (R04968, EC 2.3.1.179, 2.3.1.41). Catalysed by 3-oxoacyl-[acyl-carrier-protein] synthase I: fabB; 3-oxoacyl-[acyl-carrier-protein] synthase II: fabF.
26) 3-Oxohexadecanoyl-[acp] <=> (3R)-3-Hydroxypalmitoyl-[acyl-carrier protein]. (3R)-3-Hydroxypalmitoyl-[acyl-carrier protein] + NADP+ <=> 3-Oxohexadecanoyl-[acp] + NADPH + H+ (R04543, EC 1.1.1.100). Catalysed by 3-oxoacyl-[acyl-carrier protein] reductase: QPJ95_00230, QPJ95_07035, QPJ95_13155, fabG.
27) (3R)-3-Hydroxypalmitoyl-[acyl-carrier protein] <=> trans-Hexadec-2-enoyl-[acp]. (3R)-3-Hydroxypalmitoyl-[acyl-carrier protein] <=> trans-Hexadec-2-enoyl-[acp] + H2O (R04544, EC 4.2.1.59). Catalysed by 3-hydroxyacyl-[acyl-carrier protein] dehydratase / trans-2-decenoyl-[acyl-carrier protein] isomerase: fabA; 3-hydroxyacyl-[acyl-carrier-protein] dehydratase: fabZ.
28) trans-Hexadec-2-enoyl-[acp] <=> Hexadecanoyl-[acp]. Hexadecanoyl-[acp] + NAD+ <=> trans-Hexadec-2-enoyl-[acp] + NADH + H+ (R04969, EC 1.3.1.9). Catalysed by enoyl-[acyl-carrier protein] reductase I: QPJ95_11255, fabI. Alternatively: Hexadecanoyl-[acp] + NADP+ <=> trans-Hexadec-2-enoyl-[acp] + NADPH + H+ (R04970, EC 1.3.1.10). Catalysed by enoyl-[acyl-carrier protein] reductase I: QPJ95_11255, fabI.

[beta-Oxidation (module M00087, complete in this genome)]
1) Palmitoyl-CoA <=> trans-Hexadec-2-enoyl-CoA. Palmitoyl-CoA + FAD <=> trans-Hexadec-2-enoyl-CoA + FADH2 (R01279, EC 1.3.8.7, 1.3.8.8). Catalysed by acyl-CoA dehydrogenase: QPJ95_12420, QPJ95_19875, QPJ95_22115, QPJ95_22190; long-chain-acyl-CoA dehydrogenase: QPJ95_23110.
2) trans-Hexadec-2-enoyl-CoA <=> (S)-3-Hydroxyhexadecanoyl-CoA. (S)-3-Hydroxyhexadecanoyl-CoA <=> trans-Hexadec-2-enoyl-CoA + H2O (R04738, EC 4.2.1.17). Catalysed by 3-hydroxyacyl-CoA dehydrogenase / enoyl-CoA hydratase / 3-hydroxybutyryl-CoA epimerase: QPJ95_23130.
3) (S)-3-Hydroxyhexadecanoyl-CoA <=> 3-Oxopalmitoyl-CoA. (S)-3-Hydroxyhexadecanoyl-CoA + NAD+ <=> 3-Oxopalmitoyl-CoA + NADH + H+ (R04737, EC 1.1.1.35). Catalysed by 3-hydroxyacyl-CoA dehydrogenase / enoyl-CoA hydratase / 3-hydroxybutyryl-CoA epimerase: QPJ95_23130; 3-hydroxyacyl-CoA dehydrogenase: QPJ95_04475.
4) 3-Oxopalmitoyl-CoA <=> Tetradecanoyl-CoA + Acetyl-CoA. Reaction R03991. No gene is listed for this step.
5) Tetradecanoyl-CoA <=> trans-Tetradec-2-enoyl-CoA. Tetradecanoyl-CoA + FAD <=> trans-Tetradec-2-enoyl-CoA + FADH2 (R03990, EC 1.3.8.7, 1.3.8.8). Catalysed by acyl-CoA dehydrogenase: QPJ95_12420, QPJ95_19875, QPJ95_22115, QPJ95_22190; long-chain-acyl-CoA dehydrogenase: QPJ95_23110.
6) trans-Tetradec-2-enoyl-CoA <=> (S)-3-Hydroxytetradecanoyl-CoA. (S)-3-Hydroxytetradecanoyl-CoA <=> trans-Tetradec-2-enoyl-CoA + H2O (R04740, EC 4.2.1.17). Catalysed by 3-hydroxyacyl-CoA dehydrogenase / enoyl-CoA hydratase / 3-hydroxybutyryl-CoA epimerase: QPJ95_23130.
7) (S)-3-Hydroxytetradecanoyl-CoA <=> 3-Oxotetradecanoyl-CoA. (S)-3-Hydroxytetradecanoyl-CoA + NAD+ <=> 3-Oxotetradecanoyl-CoA + NADH (R04739, EC 1.1.1.35). Catalysed by 3-hydroxyacyl-CoA dehydrogenase / enoyl-CoA hydratase / 3-hydroxybutyryl-CoA epimerase: QPJ95_23130; 3-hydroxyacyl-CoA dehydrogenase: QPJ95_04475.
8) 3-Oxotetradecanoyl-CoA <=> Lauroyl-CoA + Acetyl-CoA. Reaction R03858. No gene is listed for this step.
9) Lauroyl-CoA <=> 2-trans-Dodecenoyl-CoA. Lauroyl-CoA + FAD <=> 2-trans-Dodecenoyl-CoA + FADH2 (R03857, EC 1.3.8.7, 1.3.8.8). Catalysed by acyl-CoA dehydrogenase: QPJ95_12420, QPJ95_19875, QPJ95_22115, QPJ95_22190; long-chain-acyl-CoA dehydrogenase: QPJ95_23110.
10) 2-trans-Dodecenoyl-CoA <=> (S)-3-Hydroxydodecanoyl-CoA. (S)-3-Hydroxydodecanoyl-CoA <=> 2-trans-Dodecenoyl-CoA + H2O (R04170, EC 4.2.1.17). Catalysed by 3-hydroxyacyl-CoA dehydrogenase / enoyl-CoA hydratase / 3-hydroxybutyryl-CoA epimerase: QPJ95_23130.
11) (S)-3-Hydroxydodecanoyl-CoA <=> 3-Oxododecanoyl-CoA. (S)-3-Hydroxydodecanoyl-CoA + NAD+ <=> 3-Oxododecanoyl-CoA + NADH + H+ (R04741, EC 1.1.1.35). Catalysed by 3-hydroxyacyl-CoA dehydrogenase / enoyl-CoA hydratase / 3-hydroxybutyryl-CoA epimerase: QPJ95_23130; 3-hydroxyacyl-CoA dehydrogenase: QPJ95_04475.
12) 3-Oxododecanoyl-CoA <=> Decanoyl-CoA + Acetyl-CoA. Reaction R04742. No gene is listed for this step.
13) Decanoyl-CoA <=> trans-Dec-2-enoyl-CoA. Decanoyl-CoA + FAD <=> trans-Dec-2-enoyl-CoA + FADH2 (R04754, EC 1.3.8.7, 1.3.8.8). Catalysed by acyl-CoA dehydrogenase: QPJ95_12420, QPJ95_19875, QPJ95_22115, QPJ95_22190; long-chain-acyl-CoA dehydrogenase: QPJ95_23110.
14) trans-Dec-2-enoyl-CoA <=> (S)-Hydroxydecanoyl-CoA. (S)-Hydroxydecanoyl-CoA <=> trans-Dec-2-enoyl-CoA + H2O (R04744, EC 4.2.1.17). Catalysed by 3-hydroxyacyl-CoA dehydrogenase / enoyl-CoA hydratase / 3-hydroxybutyryl-CoA epimerase: QPJ95_23130.
15) (S)-Hydroxydecanoyl-CoA <=> 3-Oxodecanoyl-CoA. (S)-Hydroxydecanoyl-CoA + NAD+ <=> 3-Oxodecanoyl-CoA + NADH + H+ (R04743, EC 1.1.1.35). Catalysed by 3-hydroxyacyl-CoA dehydrogenase: QPJ95_04475.
16) 3-Oxodecanoyl-CoA <=> Octanoyl-CoA + Acetyl-CoA. Reaction R03778. No gene is listed for this step.
17) Octanoyl-CoA <=> trans-Oct-2-enoyl-CoA. Octanoyl-CoA + FAD <=> trans-Oct-2-enoyl-CoA + FADH2 (R03777, EC 1.3.8.7, 1.3.8.8). Catalysed by acyl-CoA dehydrogenase: QPJ95_12420, QPJ95_19875, QPJ95_22115, QPJ95_22190; long-chain-acyl-CoA dehydrogenase: QPJ95_23110.
18) trans-Oct-2-enoyl-CoA <=> (S)-3-Hydroxyoctanoyl-CoA. (S)-3-Hydroxyoctanoyl-CoA <=> trans-Oct-2-enoyl-CoA + H2O (R04746, EC 4.2.1.17). Catalysed by 3-hydroxyacyl-CoA dehydrogenase / enoyl-CoA hydratase / 3-hydroxybutyryl-CoA epimerase: QPJ95_23130.
19) (S)-3-Hydroxyoctanoyl-CoA <=> 3-Oxooctanoyl-CoA. (S)-3-Hydroxyoctanoyl-CoA + NAD+ <=> 3-Oxooctanoyl-CoA + NADH + H+ (R04745, EC 1.1.1.35). Catalysed by 3-hydroxyacyl-CoA dehydrogenase / enoyl-CoA hydratase / 3-hydroxybutyryl-CoA epimerase: QPJ95_23130; 3-hydroxyacyl-CoA dehydrogenase: QPJ95_04475.
20) 3-Oxooctanoyl-CoA <=> Hexanoyl-CoA + Acetyl-CoA. Reaction R04747. No gene is listed for this step.
21) Hexanoyl-CoA <=> trans-Hex-2-enoyl-CoA. Hexanoyl-CoA + FAD <=> trans-Hex-2-enoyl-CoA + FADH2 (R04751, EC 1.3.8.7, 1.3.8.8). Catalysed by acyl-CoA dehydrogenase: QPJ95_12420, QPJ95_19875, QPJ95_22115, QPJ95_22190; long-chain-acyl-CoA dehydrogenase: QPJ95_23110.
22) trans-Hex-2-enoyl-CoA <=> (S)-Hydroxyhexanoyl-CoA. (S)-Hydroxyhexanoyl-CoA <=> trans-Hex-2-enoyl-CoA + H2O (R04749, EC 4.2.1.17). Catalysed by 3-hydroxyacyl-CoA dehydrogenase / enoyl-CoA hydratase / 3-hydroxybutyryl-CoA epimerase: QPJ95_23130.
23) (S)-Hydroxyhexanoyl-CoA <=> 3-Oxohexanoyl-CoA. (S)-Hydroxyhexanoyl-CoA + NAD+ <=> 3-Oxohexanoyl-CoA + NADH + H+ (R04748, EC 1.1.1.35). Catalysed by 3-hydroxyacyl-CoA dehydrogenase / enoyl-CoA hydratase / 3-hydroxybutyryl-CoA epimerase: QPJ95_23130; 3-hydroxyacyl-CoA dehydrogenase: QPJ95_04475.
24) 3-Oxohexanoyl-CoA <=> Butanoyl-CoA + Acetyl-CoA. Acetyl-CoA + Butanoyl-CoA <=> CoA + 3-Oxohexanoyl-CoA (R01177, EC 2.3.1.9). Catalysed by acetyl-CoA C-acetyltransferase: QPJ95_04470, QPJ95_04825, QPJ95_07180, QPJ95_08850, QPJ95_23120.
25) Butanoyl-CoA <=> Crotonoyl-CoA. Butanoyl-CoA + FAD <=> FADH2 + Crotonoyl-CoA (R01175, EC 1.3.8.7). Catalysed by acyl-CoA dehydrogenase: QPJ95_12420, QPJ95_19875, QPJ95_22115, QPJ95_22190.
26) Crotonoyl-CoA <=> (S)-3-Hydroxybutanoyl-CoA. (S)-3-Hydroxybutanoyl-CoA <=> Crotonoyl-CoA + H2O (R03026, EC 4.2.1.150, 4.2.1.17). Catalysed by short-chain-enoyl-CoA hydratase: QPJ95_07160; 3-hydroxyacyl-CoA dehydrogenase / enoyl-CoA hydratase / 3-hydroxybutyryl-CoA epimerase: QPJ95_23130.
27) (S)-3-Hydroxybutanoyl-CoA <=> Acetoacetyl-CoA. (S)-3-Hydroxybutanoyl-CoA + NAD+ <=> Acetoacetyl-CoA + NADH + H+ (R01975, EC 1.1.1.35). Catalysed by 3-hydroxyacyl-CoA dehydrogenase / enoyl-CoA hydratase / 3-hydroxybutyryl-CoA epimerase: QPJ95_23130; 3-hydroxyacyl-CoA dehydrogenase: QPJ95_04475.
28) Acetoacetyl-CoA <=> Acetyl-CoA. 2 Acetyl-CoA <=> CoA + Acetoacetyl-CoA (R00238, EC 2.3.1.9). Catalysed by acetyl-CoA C-acetyltransferase: QPJ95_04470, QPJ95_04825, QPJ95_07180, QPJ95_08850, QPJ95_23120.

[Ethylmalonyl pathway (module M00373, complete in this genome)]
1) Acetyl-CoA <=> Acetoacetyl-CoA. Reaction R00238 (QPJ95_04470, QPJ95_04825, QPJ95_07180, QPJ95_08850, QPJ95_23120), as in step 28 of module M00087.
2) Acetoacetyl-CoA <=> (R)-3-Hydroxybutanoyl-CoA. (R)-3-Hydroxybutanoyl-CoA + NADP+ <=> Acetoacetyl-CoA + NADPH + H+ (R01977, EC 1.1.1.36). Catalysed by acetoacetyl-CoA reductase: phbB (QPJ95_04830).
3) (R)-3-Hydroxybutanoyl-CoA <=> Crotonoyl-CoA. (R)-3-Hydroxybutanoyl-CoA <=> Crotonoyl-CoA + H2O (R03027, EC 4.2.1.55). Catalysed by 3-hydroxybutyryl-CoA dehydratase: QPJ95_12110.
4) Crotonoyl-CoA <=> (2S)-Ethylmalonyl-CoA. (2S)-Ethylmalonyl-CoA + NADP+ <=> Crotonoyl-CoA + CO2 + NADPH + H+ (R09291, EC 1.3.1.85). Catalysed by crotonyl-CoA carboxylase/reductase: ccrA (QPJ95_04620).
5) (2S)-Ethylmalonyl-CoA <=> (2R)-Ethylmalonyl-CoA (R09979, EC 5.1.99.1). Catalysed by methylmalonyl-CoA/ethylmalonyl-CoA epimerase: mce (QPJ95_12555).
6) (2R)-Ethylmalonyl-CoA <=> (2S)-Methylsuccinyl-CoA (R09292, EC 5.4.99.63). Catalysed by ethylmalonyl-CoA mutase: QPJ95_04630.
7) (2S)-Methylsuccinyl-CoA <=> 2-Methylfumaryl-CoA. (2S)-Methylsuccinyl-CoA + Electron-transferring flavoprotein <=> 2-Methylfumaryl-CoA + Reduced electron-transferring flavoprotein (R09293, EC 1.3.8.12). Catalysed by (2S)-methylsuccinyl-CoA dehydrogenase: QPJ95_06005.
8) 2-Methylfumaryl-CoA <=> L-erythro-3-Methylmalyl-CoA. L-erythro-3-Methylmalyl-CoA <=> 2-Methylfumaryl-CoA + H2O (R05076, EC 4.2.1.148). Catalysed by 2-methylfumaryl-CoA hydratase: QPJ95_04685.
9) L-erythro-3-Methylmalyl-CoA <=> Propanoyl-CoA + Glyoxylate. Propanoyl-CoA + Glyoxylate <=> L-erythro-3-Methylmalyl-CoA (R00934, EC 4.1.3.24). Catalysed by malyl-CoA/(S)-citramalyl-CoA lyase: QPJ95_09700.
10) Glyoxylate <=> L-Malyl-CoA. L-Malyl-CoA <=> Acetyl-CoA + Glyoxylate (R00473, EC 4.1.3.24). Catalysed by malyl-CoA/(S)-citramalyl-CoA lyase: QPJ95_09700.
11) L-Malyl-CoA <=> (S)-Malate. L-Malyl-CoA + H2O <=> (S)-Malate + CoA (R10612, EC 3.1.2.30). Catalysed by (3S)-malyl-CoA thioesterase: QPJ95_04700.
12) From the product of step 9: Propanoyl-CoA <=> (S)-Methylmalonyl-CoA. ATP + Propanoyl-CoA + HCO3- <=> ADP + Orthophosphate + (S)-Methylmalonyl-CoA (R01859, EC 6.4.1.3). Catalysed by propionyl-CoA carboxylase alpha subunit: QPJ95_15355; propionyl-CoA carboxylase beta subunit: QPJ95_15330.
13) (S)-Methylmalonyl-CoA <=> (R)-Methylmalonyl-CoA. (R)-Methylmalonyl-CoA <=> (S)-Methylmalonyl-CoA (R02765, EC 5.1.99.1). Catalysed by methylmalonyl-CoA/ethylmalonyl-CoA epimerase: mce.
14) (R)-Methylmalonyl-CoA <=> Succinyl-CoA (R00833, EC 5.4.99.2). Catalysed by methylmalonyl-CoA mutase: scpA (QPJ95_15375).

[Citrate cycle (TCA cycle, Krebs cycle) (module M00009, complete in this genome)]
1) Acetyl-CoA + Oxaloacetate <=> Citrate. Citrate + CoA <=> Acetyl-CoA + H2O + Oxaloacetate (R00351, EC 2.3.3.1). Catalysed by citrate synthase: QPJ95_09610, gltA (QPJ95_20915).
2) Citrate <=> Isocitrate. Citrate <=> cis-Aconitate + H2O (R01325, EC 4.2.1.3). Catalysed by aconitate hydratase: acnA (QPJ95_13175). Then: Isocitrate <=> cis-Aconitate + H2O (R01900, EC 4.2.1.3). Catalysed by aconitate hydratase: acnA. Alternatively: Citrate <=> Isocitrate (R01324, EC 4.2.1.3). Catalysed by aconitate hydratase: acnA.
3) Isocitrate <=> 2-Oxoglutarate. Isocitrate + NADP+ <=> Oxalosuccinate + NADPH + H+ (R01899, EC 1.1.1.42). Catalysed by isocitrate dehydrogenase: QPJ95_05510. Then: Oxalosuccinate <=> 2-Oxoglutarate + CO2 (R00268, EC 1.1.1.42). Catalysed by isocitrate dehydrogenase: QPJ95_05510. Alternatively: Isocitrate + NADP+ <=> 2-Oxoglutarate + CO2 + NADPH + H+ (R00267, EC 1.1.1.42). Catalysed by isocitrate dehydrogenase: QPJ95_05510.
4) 2-Oxoglutarate + Enzyme N6-(lipoyl)lysine => [Dihydrolipoyllysine-residue succinyltransferase] S-succinyldihydrolipoyllysine. 2-Oxoglutarate + Thiamin diphosphate <=> 3-Carboxy-1-hydroxypropyl-ThPP + CO2 (R00621, EC 1.2.4.2). Catalysed by 2-oxoglutarate dehydrogenase E1 component: QPJ95_04730. Then: 3-Carboxy-1-hydroxypropyl-ThPP + Enzyme N6-(lipoyl)lysine <=> [Dihydrolipoyllysine-residue succinyltransferase] S-succinyldihydrolipoyllysine + Thiamin diphosphate (R03316, EC 1.2.4.2). Catalysed by 2-oxoglutarate dehydrogenase E1 component: QPJ95_04730. Alternatively: 2-Oxoglutarate + Enzyme N6-(lipoyl)lysine <=> [Dihydrolipoyllysine-residue succinyltransferase] S-succinyldihydrolipoyllysine + CO2 (R01700, EC 1.2.4.2). Catalysed by 2-oxoglutarate dehydrogenase E1 component: QPJ95_04730.
5) [Dihydrolipoyllysine-residue succinyltransferase] S-succinyldihydrolipoyllysine => Succinyl-CoA + Enzyme N6-(dihydrolipoyl)lysine. Succinyl-CoA + Enzyme N6-(dihydrolipoyl)lysine <=> CoA + [Dihydrolipoyllysine-residue succinyltransferase] S-succinyldihydrolipoyllysine (R02570, EC 2.3.1.61). Catalysed by 2-oxoglutarate dehydrogenase E2 component (dihydrolipoamide succinyltransferase): odhB (QPJ95_04735).
6) Enzyme N6-(dihydrolipoyl)lysine <=> Enzyme N6-(lipoyl)lysine. Enzyme N6-(dihydrolipoyl)lysine + NAD+ <=> Enzyme N6-(lipoyl)lysine + NADH + H+ (R07618, EC 1.8.1.4). Catalysed by dihydrolipoyl dehydrogenase: lpdA (QPJ95_04745), lpdA (QPJ95_17045).
7) Succinyl-CoA <=> Succinate. ATP + Succinate + CoA <=> ADP + Orthophosphate + Succinyl-CoA (R00405, EC 6.2.1.5). Catalysed by succinyl-CoA synthetase alpha subunit: sucD (QPJ95_04720); succinyl-CoA synthetase beta subunit: sucC (QPJ95_04715).
8) Succinate <=> Fumarate. Quinone + Succinate <=> Hydroquinone + Fumarate (R02164, EC 1.3.5.1). Catalysed by succinate dehydrogenase flavoprotein subunit: sdhA (QPJ95_04665); succinate dehydrogenase iron-sulfur subunit: QPJ95_04655; succinate dehydrogenase cytochrome b subunit: sdhC (QPJ95_04675); succinate dehydrogenase membrane anchor subunit: sdhD (QPJ95_04670).
9) Fumarate <=> (S)-Malate. (S)-Malate <=> Fumarate + H2O (R01082, EC 4.2.1.2). Catalysed by fumarate hydratase, class II: fumC (QPJ95_16385).
10) (S)-Malate <=> Oxaloacetate. (S)-Malate + NAD+ <=> Oxaloacetate + NADH + H+ (R00342, EC 1.1.1.37). Catalysed by malate dehydrogenase: mdh (QPJ95_04710).

[Valine/isoleucine biosynthesis, pyruvate => valine / 2-oxobutanoate => isoleucine (module M00019, complete in this genome)]
1) Pyruvate <=> (S)-2-Acetolactate. (S)-2-Acetolactate + CO2 <=> 2 Pyruvate (R00226, EC 2.2.1.6). Catalysed by acetolactate synthase I/II/III large subunit: QPJ95_02620, QPJ95_21755, QPJ95_22160, QPJ95_22965; acetolactate synthase I/III small subunit: ilvN (QPJ95_21760).
2) (S)-2-Acetolactate <=> 3-Hydroxy-3-methyl-2-oxobutanoic acid (R05071, EC 1.1.1.86). Catalysed by ketol-acid reductoisomerase: ilvC (QPJ95_02810).
3) 3-Hydroxy-3-methyl-2-oxobutanoic acid => (R)-2,3-Dihydroxy-3-methylbutanoate. (R)-2,3-Dihydroxy-3-methylbutanoate + NADP+ <=> 3-Hydroxy-3-methyl-2-oxobutanoic acid + NADPH + H+ (R04440, EC 1.1.1.86). Catalysed by ketol-acid reductoisomerase: ilvC.
  Alternative to steps 2-3: (S)-2-Acetolactate => (R)-2,3-Dihydroxy-3-methylbutanoate. (R)-2,3-Dihydroxy-3-methylbutanoate + NADP+ <=> (S)-2-Acetolactate + NADPH + H+ (R04439, EC 1.1.1.86). Catalysed by ketol-acid reductoisomerase: ilvC.
4) (R)-2,3-Dihydroxy-3-methylbutanoate <=> 3-Methyl-2-oxobutanoic acid. (R)-2,3-Dihydroxy-3-methylbutanoate <=> 3-Methyl-2-oxobutanoic acid + H2O (R04441, EC 4.2.1.9). Catalysed by dihydroxy-acid dehydratase: ilvD (QPJ95_09370).
5) 3-Methyl-2-oxobutanoic acid <=> L-Valine. L-Valine + 2-Oxoglutarate <=> 3-Methyl-2-oxobutanoic acid + L-Glutamate (R01214, EC 2.6.1.42). Catalysed by branched-chain amino acid aminotransferase: QPJ95_04540, QPJ95_07930, QPJ95_08375.
6) New starting compound: 2-Oxobutanoate <=> (S)-2-Aceto-2-hydroxybutanoate. Pyruvate + 2-Oxobutanoate <=> (S)-2-Aceto-2-hydroxybutanoate + CO2 (R08648, EC 2.2.1.6). Catalysed by acetolactate synthase I/II/III large subunit: QPJ95_02620, QPJ95_21755, QPJ95_22160, QPJ95_22965; acetolactate synthase I/III small subunit: ilvN.
7) (S)-2-Aceto-2-hydroxybutanoate <=> (R)-3-Hydroxy-3-methyl-2-oxopentanoate (R05069, EC 1.1.1.86). Catalysed by ketol-acid reductoisomerase: ilvC.
8) (R)-3-Hydroxy-3-methyl-2-oxopentanoate => (R)-2,3-Dihydroxy-3-methylpentanoate. (R)-2,3-Dihydroxy-3-methylpentanoate + NADP+ <=> (R)-3-Hydroxy-3-methyl-2-oxopentanoate + NADPH + H+ (R05068, EC 1.1.1.86). Catalysed by ketol-acid reductoisomerase: ilvC.
9) (R)-2,3-Dihydroxy-3-methylpentanoate <=> (S)-3-Methyl-2-oxopentanoic acid. (R)-2,3-Dihydroxy-3-methylpentanoate <=> (S)-3-Methyl-2-oxopentanoic acid + H2O (R05070, EC 4.2.1.9). Catalysed by dihydroxy-acid dehydratase: ilvD.
10) (S)-3-Methyl-2-oxopentanoic acid <=> L-Isoleucine. L-Isoleucine + 2-Oxoglutarate <=> (S)-3-Methyl-2-oxopentanoic acid + L-Glutamate (R02199, EC 2.6.1.42). Catalysed by branched-chain amino acid aminotransferase: QPJ95_04540, QPJ95_07930, QPJ95_08375.

[De novo purine biosynthesis, PRPP + glutamine => IMP (module M00048, complete in this genome)]
1) 5-Phospho-alpha-D-ribose 1-diphosphate + L-Glutamine <=> 5-Phosphoribosylamine. 5-Phosphoribosylamine + Diphosphate + L-Glutamate <=> L-Glutamine + 5-Phospho-alpha-D-ribose 1-diphosphate + H2O (R01072, EC 2.4.2.14). Catalysed by amidophosphoribosyltransferase: purF (QPJ95_00150).
2) 5-Phosphoribosylamine <=> 5'-Phosphoribosylglycinamide. ATP + 5-Phosphoribosylamine + Glycine <=> ADP + Orthophosphate + 5'-Phosphoribosylglycinamide (R04144, EC 6.3.4.13). Catalysed by phosphoribosylamine---glycine ligase: purD (QPJ95_12975).
3) 5'-Phosphoribosylglycinamide <=> 5'-Phosphoribosyl-N-formylglycinamide. 10-Formyltetrahydrofolate + 5'-Phosphoribosylglycinamide <=> Tetrahydrofolate + 5'-Phosphoribosyl-N-formylglycinamide (R04325, EC 2.1.2.2). Catalysed by phosphoribosylglycinamide formyltransferase 1: purN (QPJ95_16275).
4) 5'-Phosphoribosyl-N-formylglycinamide <=> 2-(Formamido)-N1-(5'-phosphoribosyl)acetamidine. ATP + 5'-Phosphoribosyl-N-formylglycinamide + L-Glutamine + H2O <=> ADP + Orthophosphate + 2-(Formamido)-N1-(5'-phosphoribosyl)acetamidine + L-Glutamate (R04463, EC 6.3.5.3). Catalysed by phosphoribosylformylglycinamidine synthase subunit PurS: purS (QPJ95_16325); phosphoribosylformylglycinamidine synthase subunit PurQ / glutaminase: purQ (QPJ95_16330); phosphoribosylformylglycinamidine synthase subunit PurL: purL (QPJ95_20995).
5) 2-(Formamido)-N1-(5'-phosphoribosyl)acetamidine <=> Aminoimidazole ribotide. ATP + 2-(Formamido)-N1-(5'-phosphoribosyl)acetamidine <=> ADP + Orthophosphate + Aminoimidazole ribotide (R04208, EC 6.3.3.1). Catalysed by phosphoribosylformylglycinamidine cyclo-ligase: purM (QPJ95_16270).
6) Aminoimidazole ribotide <=> 5-Carboxyamino-1-(5-phospho-D-ribosyl)imidazole. ATP + Aminoimidazole ribotide + HCO3- <=> ADP + Orthophosphate + 5-Carboxyamino-1-(5-phospho-D-ribosyl)imidazole (R07404, EC 6.3.4.18). Catalysed by 5-(carboxyamino)imidazole ribonucleotide synthase: QPJ95_12155.
7) 5-Carboxyamino-1-(5-phospho-D-ribosyl)imidazole <=> 1-(5-Phospho-D-ribosyl)-5-amino-4-imidazolecarboxylate (R07405, EC 5.4.99.18). Catalysed by 5-(carboxyamino)imidazole ribonucleotide mutase: purE (QPJ95_12160).
8) 1-(5-Phospho-D-ribosyl)-5-amino-4-imidazolecarboxylate <=> 1-(5'-Phosphoribosyl)-5-amino-4-(N-succinocarboxamide)-imidazole. ATP + 1-(5-Phospho-D-ribosyl)-5-amino-4-imidazolecarboxylate + L-Aspartate <=> ADP + Orthophosphate + 1-(5'-Phosphoribosyl)-5-amino-4-(N-succinocarboxamide)-imidazole (R04591, EC 6.3.2.6). Catalysed by phosphoribosylaminoimidazole-succinocarboxamide synthase: QPJ95_16320.
9) 1-(5'-Phosphoribosyl)-5-amino-4-(N-succinocarboxamide)-imidazole <=> 1-(5'-Phosphoribosyl)-5-amino-4-imidazolecarboxamide. 1-(5'-Phosphoribosyl)-5-amino-4-(N-succinocarboxamide)-imidazole <=> Fumarate + 1-(5'-Phosphoribosyl)-5-amino-4-imidazolecarboxamide (R04559, EC 4.3.2.2). Catalysed by adenylosuccinate lyase: purB (QPJ95_13205).
